iAZ900 (updated from PMID: 21190580 with breaking some cycles) (auz107/DS_Lab): Glycerolipid Metabolism
Organism: Saccharomyces cerevisiae S288C
12 reactions and 18 genes.

- D Glyceraldehyde + H + Nicotinamide adenine dinucleotide phosphate reduced => Glycerol + NADP+ in the cytosol. alcohol dehydrogenase glycerol NADP (EC 1.1.1.2, 1.1.1.21, 1.1.1.372), encoded by GRE3 or YPR1.
- Glycerol + NADP+ => Dihydroxyacetone + H + Nicotinamide adenine dinucleotide phosphate reduced in the cytosol. Glycerol dehydrogenase NADP dependent (EC 1.1.1.6), encoded by GCY1.
- ATP + Dihydroxyacetone => ADP + Dihydroxyacetone phosphate + H in the cytosol. dihydroxyacetone kinase (EC 2.7.1.29), encoded by DAK1 or DAK2.
- Dihydroxyacetone phosphate + H + Nicotinamide adenine dinucleotide reduced => Glycerol 3 phosphate + NAD+ in the cytosol. glycerol 3 phosphate dehydrogenase NAD (EC 1.1.1.8), encoded by GPD1.
- Glycerol 3 phosphate + H2O => Glycerol + Phosphate in the cytosol. glycerol 3 phosphatase (EC 3.1.3.2, 3.1.3.21), encoded by GPP2 or GPP1.
- ATP + Glycerol => ADP + Glycerol 3 phosphate + H in the cytosol. glycerol kinase (EC 2.7.1.30), encoded by GUT1.
- sn Glycero 3 phosphocholine + H2O => Choline + Glycerol 3 phosphate + H in the cytosol. Glycerophosphodiester phosphodiesterase Glycerophosphocholine (EC 3.1.4.46), encoded by GDE1.
- Dihydroxyacetone phosphate + H + Nicotinamide adenine dinucleotide reduced => Glycerol 3 phosphate + NAD+ in the mitochondria. glycerol 3 phosphate dehydrogenase NAD mitochondrial (EC 1.1.1.8), encoded by GPD2.
- FAD + Glycerol 3 phosphate => Dihydroxyacetone phosphate + FADH2 in the mitochondria. glycerol 3 phosphate dehydrogenase FAD mitochondrial (EC 1.1.99.5), encoded by GUT2.
- 1 2 Diacylglycerol yeast specific + Phosphatidylcholine yeast specific => 1 Acyl sn glycerol 3 phosphocholine yeast specific + triglyceride yeast specific in the cytosol. phosphatidylcholine diacylglycerol acyltransferase (EC 2.3.1.43), encoded by LRO1.
- H2O + 0.01 triglyceride yeast specific => 0.01 1 2 Diacylglycerol yeast specific + 0.02 Decanoate n C100 + 0.06 Dodecanoate n C120 + H + 0.27 Hexadecanoate n C160 + 0.17 Hexadecenoate n C161 + 0.05 octadecanoate n C180 + 0.24 octadecenoate n C181 + 0.09 octadecadienoate n C182 + 0.1 tetradecanoate n C140 in the cytosol. Triacylglycerol lipase yeast specific, encoded by TGL2 or TGL3.
- 0.01 1 2 Diacylglycerol yeast specific + 0.02 Decanoyl CoA n C100CoA + 0.06 Dodecanoyl CoA n C120CoA + 0.17 Hexadecenoyl CoA n C161CoA + 0.09 Octadecynoyl CoA n C182CoA + 0.24 Octadecenoyl CoA n C181CoA + 0.27 Palmitoyl CoA n C160CoA + 0.05 Stearoyl CoA n C180CoA + 0.1 Tetradecanoyl CoA n C140CoA => CoA + 0.01 triglyceride yeast specific in the cytosol. triglycerol synthesis, encoded by DGA1 or ARE1 or ARE2.